alpha-Linolenic acid metabolism in Pseudomonas aeruginosa
Subsystem of Pseudomonas_aeruginosa_T52373_SEED_model (liaochen1988/Source_code_for_Pseudomonas_Metabolomics_Paper), a genome-scale metabolic model of Pseudomonas aeruginosa. It holds 3 reactions and 5 genes.
The model file names no subsystems; reactions are grouped by the subsystem or pathway that their identifiers have in BiGG, VMH, KEGG or MetaCyc, so a group may be only a fragment of its pathway.

- NAD + 3-Hydroxy-OPC8-CoA ⇌ NADH + H+ + 3-Oxo-OPC8-CoA in the cytosol_0. rxn07680 (EC 1.1.1.211, 1.1.1.35), encoded by fig|287.6632.peg.5526 or fig|287.6632.peg.2522 or fig|287.6632.peg.3429 or fig|287.6632.peg.3543 or fig|287.6632.peg.1992.
- NAD + 3-Hydroxy-OPC4-CoA ⇌ NADH + H+ + 3-Oxo-OPC4-CoA in the cytosol_0. rxn07688 (EC 1.1.1.211, 1.1.1.35), encoded by fig|287.6632.peg.3543 or fig|287.6632.peg.1992 or fig|287.6632.peg.5526 or fig|287.6632.peg.2522 or fig|287.6632.peg.3429.
- NAD + 3-Hydroxy-OPC6-CoA ⇌ NADH + H+ + 3-Oxo-OPC6-CoA in the cytosol_0. rxn07684 (EC 1.1.1.211, 1.1.1.35), encoded by fig|287.6632.peg.1992 or fig|287.6632.peg.3543 or fig|287.6632.peg.2522 or fig|287.6632.peg.3429 or fig|287.6632.peg.5526.

Genes: fig|287.6632.peg.5526, fig|287.6632.peg.2522, fig|287.6632.peg.3429, fig|287.6632.peg.3543, fig|287.6632.peg.1992